Starch and sucrose metabolism in an organism or community that the file does not name
Subsystem of gapfilled_Bifidobacterium adolescentis_atcc_15703 (hariszaf/metabolic_toy_model), a genome-scale metabolic model of an organism or community that the file does not name. It holds 10 reactions and 15 genes.
The model file names no subsystems; reactions are grouped by the subsystem or pathway that their identifiers have in BiGG, VMH, KEGG or MetaCyc, so a group may be only a fragment of its pathway.

reaction | equation | compartment | EC | gene rule | PMID
rxn00698_c0: cellobiose:phosphate alpha-D-glucosyltransferase | CELB + Phosphate <-> D-Glucose + Glucose-1-phosphate | cytosol | 2.4.1.20 | ENSB:_g2GiRmDQ9w6YM2 | -
rxn01132_c0: Maltose:phosphate 1-beta-D-glucosyltransferase | Phosphate + Maltose <-> beta-D-Glucose 1-phosphate + D-Glucose | cytosol | 2.4.1.8 | ENSB:Y6h2DfG3PTxB5HE | -
rxn08126_c0: Amylomaltase (maltotriose) | Amylotriose + Maltose <-> D-Glucose + Maltotetraose | cytosol | 2.4.1.25, 2.4.1.8, 3.2.1.20 | ENSB:ZoSbBnKlgjZQVYU or ENSB:yTXMReon5-Nzpg1 | -
rxn05746_c0: Maltodextrin glucosidase (maltotriose) | H2O + Amylotriose <-> D-Glucose + Maltose | cytosol | 2.4.1.8, 3.2.1.20 | ENSB:JVv35rUoUgR6yEQ | -
rxn08127_c0: Amylomaltase (maltotetraose) | Maltose + Maltotetraose <-> D-Glucose + Maltopentaose | cytosol | 2.4.1.25, 2.4.1.8, 3.2.1.20 | ENSB:ZoSbBnKlgjZQVYU or ENSB:yTXMReon5-Nzpg1 | -
rxn08128_c0: Amylomaltase (maltopentaose) | Maltose + Maltopentaose <-> D-Glucose + Maltohexaose | cytosol | 2.4.1.25, 2.4.1.8, 3.2.1.20 | ENSB:ZoSbBnKlgjZQVYU or ENSB:yTXMReon5-Nzpg1 | -
rxn00022_c0: maltose glucohydrolase | H2O + Maltose -> 2 D-Glucose | cytosol | 3.2.1.20 | ENSB:JVv35rUoUgR6yEQ or ENSB:40fTK9HUQNKcjnz or ENSB:HNLo8uDWFey61HP or ENSB:h6ObLnULkCQYftS | -
rxn00695_c0: ATP:alpha-D-glucose-1-phosphate adenylyltransferase | ATP + Glucose-1-phosphate -> ADPglucose + PPi | cytosol | 2.7.7.27 | ENSB:Ejj7ta9Riwz6g08 | -
rxn00577_c0: sucrose:phosphate alpha-D-glucosyltransferase | Sucrose + Phosphate <-> D-Fructose + Glucose-1-phosphate | cytosol | 2.4.1.7 | ENSB:3_rjjQUBCXYy8mO | -
rxn00222_c0: cellobiose glucohydrolase | H2O + CELB -> 2 D-Glucose | cytosol | 3.2.1.21, 3.2.1.74 | ENSB:N2szh-MU5eEfDAS or ENSB:UhyvCV9wuD0fNvU or ENSB:72P66YJVrQUSerw or ENSB:2ZZO2rfCfI1ZKCc or ENSB:DUdBPH_U8ENj-UN | -

Genes: ENSB:Y6h2DfG3PTxB5HE, ENSB:ZoSbBnKlgjZQVYU, ENSB:yTXMReon5-Nzpg1, ENSB:Ejj7ta9Riwz6g08, ENSB:JVv35rUoUgR6yEQ, ENSB:40fTK9HUQNKcjnz, ENSB:HNLo8uDWFey61HP, ENSB:h6ObLnULkCQYftS, ENSB:_g2GiRmDQ9w6YM2, ENSB:3_rjjQUBCXYy8mO, ENSB:N2szh-MU5eEfDAS, ENSB:UhyvCV9wuD0fNvU, ENSB:72P66YJVrQUSerw, ENSB:2ZZO2rfCfI1ZKCc, ENSB:DUdBPH_U8ENj-UN